Methylibium_0 (cgj-tang/MAMBO_MCMC_run): Pantothenate and CoA biosynthesis
Organism: an organism or community that the file does not name
11 reactions and 11 genes.
The model file names no subsystems; reactions are grouped by the subsystem or pathway that their identifiers have in BiGG, VMH, KEGG or MetaCyc, so a group may be only a fragment of its pathway.

- ATP + PAN <-> ADP + 4-phosphopantothenate in the cytosol_0. ATP:pantothenate 4'-phosphotransferase (EC 2.7.1.33), encoded by kb|g.1421.peg.2959.
- CTP + L-Cysteine + 4-phosphopantothenate -> PPi + CMP + (R)-4'-Phosphopantothenoyl-L-cysteine in the cytosol_0. phosphopantothenate-cysteine ligase (EC 6.3.2.5), encoded by kb|g.1421.peg.1680.
- H+ + (R)-4'-Phosphopantothenoyl-L-cysteine -> CO2 + Phosphopantetheine in the cytosol_0. N-[(R)-4'-Phosphopantothenoyl]-L-cysteine carboxy-lyase (EC 4.1.1.36), encoded by (kb|g.1421.peg.1680) and (kb|g.1421.peg.1680).
- ATP + Phosphopantetheine <-> PPi + Dephospho-CoA in the cytosol_0. ATP:pantetheine-4'-phosphate adenylyltransferase (EC 2.7.7.3), encoded by kb|g.1421.peg.2438.
- ATP + Dephospho-CoA -> ADP + CoA in the cytosol_0. ATP:dephospho-CoA 3'-phosphotransferase (EC 2.7.1.24), encoded by kb|g.1421.peg.3085.
- ATP + L-Cysteine + 4-phosphopantothenate -> PPi + AMP + (R)-4'-Phosphopantothenoyl-L-cysteine in the cytosol_0. 4 Phosphopantothenate L cysteine ligase (EC 6.3.2.5, 6.3.2.51), encoded by kb|g.1421.peg.1680.
- CoA + apo-ACP <-> Adenosine 3-5-bisphosphate + ACP in the cytosol_0. CoA:apo-[acyl-carrier-protein] pantetheinephosphotransferase (EC 2.7.8.-, 2.7.8.7), encoded by kb|g.1421.peg.3448.
- NADPH + H+ + ALCTT <-> NADP + 2,3-Dihydroxy-isovalerate in the cytosol_0. 2,3-Dihydroxy-3-methylbutanoate:NADP+ oxidoreductase (isomerizing) (EC 1.1.1.86), encoded by kb|g.1421.peg.1999.
- 2,3-Dihydroxy-isovalerate -> H2O + 3-Methyl-2-oxobutanoate in the cytosol_0. 2,3-Dihydroxy-3-methylbutanoate hydro-lyase (EC 4.2.1.9), encoded by kb|g.1421.peg.2228.
- H2O + 3-Methyl-2-oxobutanoate + 5-10-Methylenetetrahydrofolate <-> Tetrahydrofolate + 2-Dehydropantoate in the cytosol_0. 5,10-Methylenetetrahydrofolate:3-methyl-2-oxobutanoate (EC 2.1.2.11), encoded by (kb|g.1421.peg.225) or (kb|g.1421.peg.3441).
- NADP + Pantoate <-> NADPH + H+ + 2-Dehydropantoate in the cytosol_0. Pantoate NADP 2 oxidoreductase (EC 1.1.1.169), encoded by ((kb|g.1421.peg.1305) or (kb|g.1421.peg.50)) or (kb|g.1421.peg.1999).

Genes: kb|g.1421.peg.3085, kb|g.1421.peg.1680, kb|g.1421.peg.2228, kb|g.1421.peg.2959, kb|g.1421.peg.3448, kb|g.1421.peg.1999, kb|g.1421.peg.225, kb|g.1421.peg.3441, kb|g.1421.peg.2438, kb|g.1421.peg.1305, kb|g.1421.peg.50